Ascorbate and aldarate metabolism - Vibrio sp. sp1
KEGG pathway vip00053
Organism: Vibrio sp. sp1 (Prokaryotes > Bacteria > other Gammaproteobacteria > Vibrio)
Genes are placed on KEGG's reference pathway by orthology. The organism may not use every step.
Class: Metabolism > Carbohydrate metabolism

## Reactions
  UDP-glucose => UDP-glucuronate. UDP-glucose + H2O + 2 NAD+ <=> UDP-glucuronate + 2 NADH + 2 H+ (R00286, EC 1.1.1.22). Catalysed by UDPglucose 6-dehydrogenase: H9L11_08135.
  Ascorbate => L-Ascorbate 6-phosphate. Protein N(pi)-phospho-L-histidine + Ascorbate <=> Protein histidine + L-Ascorbate 6-phosphate (R07671, EC 2.7.1.194). Catalysed by ascorbate PTS system EIIA or EIIAB component: H9L11_16085; ascorbate PTS system EIIB component: H9L11_16090; ascorbate PTS system EIIC component: H9L11_16095.
  D-Glucuronolactone <=> D-Glucarate. D-Glucuronolactone + NAD+ + 2 H2O <=> D-Glucarate + NADH + H+ (R02957, EC 1.2.1.3). Catalysed by aldehyde dehydrogenase (NAD+): H9L11_18765.
  2,5-Dioxopentanoate <=> 2-Oxoglutarate. 2,5-Dioxopentanoate + NADP+ + H2O <=> 2-Oxoglutarate + NADPH + H+ (R00264, EC 1.2.1.26, 1.2.1.3). Catalysed by aldehyde dehydrogenase (NAD+): H9L11_18765; 2,5-dioxopentanoate dehydrogenase: H9L11_13465.
